Path2Models BMID000000141921: Vitamin B6 metabolism
Organism: Butyrivibrio proteoclasticus (strain ATCC 51982 / DSM 14932 / B316)
15 reactions and 9 genes.
The model assigns no subsystems; reactions are grouped by the KEGG pathway of their KEGG reaction, so a group may be only a fragment of its pathway. Arrows are two-way because the pipeline did not curate directions.

1. ATP:pyridoxal 5'-phosphotransferase, EC 2.7.1.35
   H(+) + pyridoxamine 5'-phosphate(1-) + ADP <-> ATP + pyridoxaminium(1+)  (intracellular)
   Genes: bpr_I1013 or MetaCyc_GHKV_1038_MONOMER
   KEGG R02493

2. pyridoxamine-5'-phosphate phosphohydrolase, EC 3.1.3.74
   H2O + pyridoxamine 5'-phosphate(1-) <-> pyridoxaminium(1+) + phosphate  (intracellular)
   Genes: bpr_I1013
   KEGG R02494

3. ATP:pyridoxine 5'-phosphotransferase, EC 2.7.1.-, 2.7.1.35
   H(+) + pyridoxine 5'-phosphate(2-) + ADP <-> ATP + pyridoxine  (intracellular)
   Genes: bpr_I1013
   KEGG R01909

4. pyridoxine-5'-phosphate phosphohydrolase, EC 3.1.3.74
   H2O + pyridoxine 5'-phosphate(2-) <-> pyridoxine + phosphate  (intracellular)
   Genes: bpr_I1013
   KEGG R01911

5. R07406, EC 1.1.1.262
   2 H(+) + (2S)-2-amino-3-oxo-4-(phosphonatooxy)butanoate <-> 3-ammonio-2-oxopropyl phosphate(1-) + CO(2)  (intracellular)
   KEGG R07406

6. pyridoxine 5'-phosphate synthase, EC 2.6.99.2
   H(+) + 2 H2O + pyridoxine 5'-phosphate(2-) + phosphate <-> 3-ammonio-2-oxopropyl phosphate(1-) + 1-deoxy-D-xylulose 5-phosphate(2-)  (intracellular)
   KEGG R05838

7. Pyridoxine 5-phosphate:oxygen oxidoreductase, EC 1.4.3.5
   dioxygen + pyridoxine 5'-phosphate(2-) <-> pyridoxal 5'-phosphate + hydrogen peroxide  (intracellular)
   Genes: MetaCyc_GHKV_1048_MONOMER or MetaCyc_GHKV_2753_MONOMER
   KEGG R00278

8. ATP:pyridoxal 5'-phosphotransferase, EC 2.7.1.35
   H(+) + pyridoxal 5'-phosphate + ADP <-> ATP + pyridoxal  (intracellular)
   Genes: bpr_I1013 or MetaCyc_GHKV_1038_MONOMER
   KEGG R00174

9. pyridoxal-5'-phosphate phosphohydrolase, EC 3.1.3.74
   pyridoxal + phosphate <-> pyridoxal 5'-phosphate + H2O  (intracellular)
   Genes: bpr_I1013
   KEGG R00173

10. Pyridoxamine-5'-phosphate:oxygen oxidoreductase (deaminating), EC 1.4.3.5
   H2O + pyridoxamine 5'-phosphate(1-) + dioxygen <-> NH4(+) + pyridoxal 5'-phosphate + hydrogen peroxide  (intracellular)
   Genes: MetaCyc_GHKV_1048_MONOMER or MetaCyc_GHKV_2753_MONOMER
   KEGG R00277

11. O-Phospho-4-hydroxy-L-threonine phospho-lyase (adding water), EC 4.2.3.1
   H2O + 4-(phosphonooxy)-L-threonine <-> 4-hydroxy-L-threonine + phosphate  (intracellular)
   Genes: bpr_I1058
   KEGG R05086

12. O-Phospho-4-hydroxy-L-threonine:2-oxoglutarate aminotransferase, EC 2.6.1.52
   2-oxoglutarate + 4-(phosphonooxy)-L-threonine <-> (R)-3-hydroxy-2-oxo-4-(phosphonatoooxy)butanoate + L-glutamate  (intracellular)
   Genes: bpr_I1341 or MetaCyc_GHKV_1366_MONOMER
   KEGG R05085

13. 4-phospho-D-erythronate:NAD+ 2-oxidoreductase, EC 1.1.1.290
   H(+) + NADH(2-) + (R)-3-hydroxy-2-oxo-4-(phosphonatoooxy)butanoate <-> 4-O-phosphonato-D-erythronate(3-) + NAD(+)  (intracellular)
   Genes: MetaCyc_GHKV_1367_MONOMER
   KEGG R04210

14. D-erythrose 4-phosphate:NAD+ oxidoreductase, EC 1.2.1.72
   H2O + D-erythrose 4-phosphate(2-) + NAD(+) <-> 2 H(+) + NADH(2-) + 4-O-phosphonato-D-erythronate(3-)  (intracellular)
   Genes: MetaCyc_GHKV_2075_MONOMER
   KEGG R01825

15. NAD-dependent threonine 4-phosphate dehydrogenase, EC 1.1.1.262
   2 H(+) + NADH(2-) + (2S)-2-amino-3-oxo-4-(phosphonatooxy)butanoate <-> 4-(phosphonooxy)-L-threonine + NAD(+)  (intracellular)
   KEGG R05681